One subsystem of Path2Models BMID000000140989, a genome-scale metabolic model of Salmonella bongori (strain ATCC 43975 / DSM 13772 / NCTC 12419): 3 reactions and 4 genes.
The model assigns no subsystems; reactions are grouped by the KEGG pathway of their KEGG reaction, so a group may be only a fragment of its pathway. Arrows are two-way because the pipeline did not curate directions.

reaction | equation | compartment | EC | gene rule | PMID
acetaldehyde:NAD+ oxidoreductase (CoA-acetylating) | H(+) + NADH(2-) + acetyl-CoA(4-) <-> CoA + acetaldehyde + NAD(+) | intracellular | 1.2.1.10 | adhE [SBG_1611] or MetaCyc_GJAH_1371_MONOMER or MetaCyc_GJAH_1441_MONOMER or MetaCyc_GJAH_3986_MONOMER | -
R05297 | 2-Hydroxy-cis-hex-2,4-dienoate + H2O <-> 4-hydroxy-2-oxohexanoate | intracellular | 4.2.1.132, 4.2.1.80 | - | -
R05298 | pyruvate + propanal <-> 4-hydroxy-2-oxohexanoate | intracellular | 4.1.3.-, 4.1.3.39 | - | -

Subsystem: Xylene degradation